Gut microbiome atlas model msp_0308: Fructose and mannose metabolism
Organism: [Clostridium] saccharolyticum 2 (metagenomic species pangenome msp_0308)
10 reactions.
The model file names no subsystems; reactions are grouped by the subsystem or pathway that their identifiers have in BiGG, VMH, KEGG or MetaCyc, so a group may be only a fragment of its pathway.

reaction | equation | compartment | EC | gene rule | PMID
rxn00634: D-Glucitol:NAD+ 2-oxidoreductase | NAD + Sorbitol <-> NADH + H+ + D-Fructose | cytosol | 1.1.1.14, 1.1.1.15 | - | -
rxn00627: ATP:D-fructose 1-phosphotransferase | ATP + D-Fructose -> ADP + D-fructose-1-phosphate | cytosol | 2.7.1.3 | - | -
rxn01870: D-Fructose 1-phosphate D-glyceraldehyde-3-phosphate-lyase | D-fructose-1-phosphate -> Glycerone-phosphate + D-Glyceraldehyde | cytosol | 4.1.2.13 | - | -
rxn06348: Protein-N(pai)-phosphohistidine:sugar N(pai)-phosphotransferase | H+ + D-Fructose + Protein N-pros-phosphohistidine -> D-fructose-1-phosphate + Protein histidine | cytosol | 2.7.1.69 | - | -
rxn02161: ATP:L-rhamnulose 1-phosphotransferase | ATP + L-Rhamnulose <-> ADP + L-Rhamnulose 1-phosphate | cytosol | 2.7.1.5 | - | -
rxn02319: ATP:L-fuculose 1-phosphotransferase | ATP + L-Fuculose -> ADP + L-Fuculose1-phosphate | cytosol | 2.7.1.51 | - | -
rxn06201: Protein-N(pai)-phosphohistidine:sugar N(pai)-phosphotransferase | H+ + D-Mannose + Protein N-pros-phosphohistidine -> D-mannose-6-phosphate + Protein histidine | cytosol | 2.7.1.69 | - | -
rxn01329: D-Mannose 6-phosphate 1,6-phosphomutase | D-mannose-6-phosphate <-> D-Mannose1-phosphate | cytosol | 5.4.2.8 | - | -
rxn00641: GTP:alpha-D-mannose-1-phosphate guanylyltransferase | GTP + D-Mannose1-phosphate <-> PPi + GDP-mannose | cytosol | 2.7.7.13 | - | -
rxn06578: Protein-N(pai)-phosphohistidine:sugar N(pai)-phosphotransferase | H+ + L-Sorbose + Protein N-pros-phosphohistidine -> L-Sorbose 1P + Protein histidine | cytosol | 2.7.1.69 | - | -